Pantothenate and CoA biosynthesis in an organism or community that the file does not name
Subsystem of TBE6-bin-02_model_KBase_model (celawson87/reverseEcology), a genome-scale metabolic model of an organism or community that the file does not name. It holds 8 reactions and 10 genes.
The model file names no subsystems; reactions are grouped by the subsystem or pathway that their identifiers have in BiGG, VMH, KEGG or MetaCyc, so a group may be only a fragment of its pathway.

1. 4 Phosphopantothenate L cysteine ligase (rxn09177_c0), EC 6.3.2.5
   CTP + L-Cysteine + 4-phosphopantothenate → PPi + CMP + 2 H+ + (R)-4'-Phosphopantothenoyl-L-cysteine  (cytosol_0)
   Genes: TBE6-bin-02.genome.CDS.5067

2. N-[(R)-4'-Phosphopantothenoyl]-L-cysteine carboxy-lyase (rxn02341_c0), EC 4.1.1.36
   H+ + (R)-4'-Phosphopantothenoyl-L-cysteine → CO2 + Phosphopantetheine  (cytosol_0)
   Genes: (TBE6-bin-02.genome.CDS.5067) and (TBE6-bin-02.genome.CDS.5067)

3. 4 Phosphopantothenate L cysteine ligase (rxn12512_c0), EC 6.3.2.5, 6.3.2.51
   ATP + L-Cysteine + 4-phosphopantothenate → PPi + AMP + 2 H+ + (R)-4'-Phosphopantothenoyl-L-cysteine  (cytosol_0)
   Genes: TBE6-bin-02.genome.CDS.5067

4. CoA:apo-[acyl-carrier-protein] pantetheinephosphotransferase (rxn06023_c0), EC 2.7.8.-, 2.7.8.7
   CoA + apo-ACP ⇌ Adenosine 3-5-bisphosphate + ACP  (cytosol_0)
   Genes: TBE6-bin-02.genome.CDS.5744

5. Pantoate NADP 2 oxidoreductase (rxn01790_c0), EC 1.1.1.169
   NADP + Pantoate ⇌ NADPH + H+ + 2-Dehydropantoate  (cytosol_0)
   Genes: ((TBE6-bin-02.genome.CDS.3338 or TBE6-bin-02.genome.CDS.265)) or ((TBE6-bin-02.genome.CDS.4604)) or ((TBE6-bin-02.genome.CDS.4604))

6. 5 10 Methylenetetrahydrofolate 3 methyl 2 oxobutanoate hydroxymethyltransferase (rxn00912_c0), EC 2.1.2.11
   H2O + 3-Methyl-2-oxobutanoate + 5-10-Methylenetetrahydrofolate ⇌ Tetrahydrofolate + 2-Dehydropantoate  (cytosol_0)
   Genes: ((TBE6-bin-02.genome.CDS.5066)) or ((TBE6-bin-02.genome.CDS.3732 or TBE6-bin-02.genome.CDS.3731 or TBE6-bin-02.genome.CDS.660))

7. 2,3-Dihydroxy-3-methylbutanoate:NADP+ oxidoreductase (isomerizing) (rxn02186_c0), EC 1.1.1.86
   NADPH + H+ + ALCTT ⇌ NADP + 2,3-Dihydroxy-isovalerate  (cytosol_0)
   Genes: ((TBE6-bin-02.genome.CDS.265 or TBE6-bin-02.genome.CDS.3338)) or ((TBE6-bin-02.genome.CDS.265 or TBE6-bin-02.genome.CDS.3338))

8. 2,3-Dihydroxy-3-methylbutanoate hydro-lyase (rxn00898_c0), EC 4.2.1.9
   2,3-Dihydroxy-isovalerate → H2O + 3-Methyl-2-oxobutanoate  (cytosol_0)
   Genes: TBE6-bin-02.genome.CDS.4204